Path2Models BMID000000141335: Polyketide sugar unit biosynthesis
Organism: Lactobacillus reuteri (strain JCM 1112)
4 reactions and 5 genes.
The model assigns no subsystems; reactions are grouped by the KEGG pathway of their KEGG reaction, so a group may be only a fragment of its pathway. Arrows are two-way because the pipeline did not curate directions.

- H(+) + dTDP-4-dehydro-6-deoxy-L-mannose(2-) + NADPH <-> NADP(+) + dTDP-6-deoxy-beta-L-mannose in the intracellular. dTDP-6-deoxy-L-talose:NADP+ 4-oxidoreductase (EC 1.1.1.133, 1.1.1.134), encoded by LAR_1002 or MetaCyc_GHNR_1062_MONOMER. KEGG R02776, R02777.
- dTDP-4-dehydro-6-deoxy-L-mannose(2-) <-> dTDP-4-dehydro-6-deoxy-alpha-D-glucose in the intracellular. dTDP-4-dehydro-6-deoxy-D-glucose 3,5-epimerase (EC 5.1.3.13), no gene assigned. KEGG R06514.
- H2O + dTDP-4-dehydro-6-deoxy-alpha-D-glucose <-> dTDP-alpha-D-glucose in the intracellular. dTDPglucose 4,6-hydro-lyase (EC 4.2.1.46), encoded by LAR_1003 or MetaCyc_GHNR_1063_MONOMER. KEGG R06513.
- H(+) + diphosphate(3-) + dTDP-alpha-D-glucose <-> H(+) + dTTP(3-) + alpha-D-glucose 1-phosphate(2-) in the intracellular. dTTP:alpha-D-glucose-1-phosphate thymidylyltransferase (EC 2.7.7.24, 2.7.7.33), encoded by MetaCyc_GHNR_380_MONOMER. KEGG R02328.